SRR9220221.asm1 (Gibbons-Lab/2021_microbiome_course_data): 4 hydroxyphenylacetate catabolism
Organism: an organism or community that the file does not name
9 reactions and 6 genes.
The model file names no subsystems; reactions are grouped by the subsystem or pathway that their identifiers have in BiGG, VMH, KEGG or MetaCyc, so a group may be only a fragment of its pathway.

- 4 Hydroxyphenylacetic acid C8H8O3 + H+ + NADH + O2 => 3-4-Dihydroxyphenylacetate + H2O + NAD+ in the cytosol. 4 hydroxyphenylacetate 3 monooxygenase nadh (EC 1.14.14.9), encoded by k141_208_128.
- 3-4-Dihydroxyphenylacetate + O2 => 2-Hydroxy-5-carboxymethylmuconate-Semialdehyde + H+ in the cytosol. 3 4 dihydroxyphenylacetate 2 3 dioxygenase (EC 1.13.11.15), no gene assigned.
- 2-Hydroxy-5-carboxymethylmuconate-Semialdehyde + H2O + NAD+ => 5-Carboxymethyl-2-hydroxymuconate + 2 H+ + NADH in the cytosol. 4 carboxy 2 hydroxymuconate 6 semialdehyde dehydrogenase (EC 1.1.1.312, 1.2.1.60), encoded by k141_103_54 or k141_53_4.
- 5-Carboxymethyl-2-hydroxymuconate => 5-Carboxy-2-oxohept-3-enedioate in the cytosol. 5 carboxymethyl 2 hydroxymuconate delta isomerase (EC 5.3.3.10), no gene assigned.
- 5-Carboxy-2-oxohept-3-enedioate + H+ => 2-Hydroxyhepta-2-4-dienedioate + CO2 in the cytosol. 5 carboxy 2 oxohept 3 enedioate decarboxylation, encoded by k141_12_11.
- 2-Hydroxyhepta-2-4-dienedioate + H2O => 4-Hydroxy-2-ketopimelate in the cytosol. 2hh24dd hydratase, encoded by k141_214_9.
- 4-Hydroxy-2-ketopimelate => Pyruvate + Succinic semialdehyde in the cytosol. 4h2kpi Lyase (EC 4.1.2.52), encoded by k141_109_60.
- 4-Hydroxyphenylacetate + H+ + NADH + O2 => 3-4-Dihydroxyphenylacetate + H2O + NAD+ in the cytosol. 4 hydroxyphenylacetate 3 monooxygenase nadh (EC 1.14.14.9), encoded by k141_208_128.
- 3-4-Dihydroxyphenylacetate + O2 => 2-Hydroxy-5-carboxymethylmuconate-Semialdehyde + H+ in the cytosol. 3 4 dihydroxyphenylacetate 2 3 dioxygenase (EC 1.13.11.15), no gene assigned.

Genes: k141_214_9, k141_109_60, k141_208_128, k141_103_54, k141_53_4, k141_12_11